One subsystem of Path2Models BMID000000140422, a genome-scale metabolic model of Frateuria aurantia (strain ATCC 33424 / DSM 6220 / NBRC 3245 / NCIMB 13370): 10 reactions and 13 genes.
The model assigns no subsystems; reactions are grouped by the KEGG pathway of their KEGG reaction, so a group may be only a fragment of its pathway. Arrows are two-way because the pipeline did not curate directions.

- H(+) + NADH(2-) + (2E)-Octadecenoyl-[acp] ⇌ Octadecanoyl-[acyl-carrier protein] + NAD(+) in the intracellular. R07765 (EC 1.3.1.93), encoded by Fraau_2502. KEGG R07765.
- Oleoyl-[acyl-carrier protein] + 2 H2O + an oxidized electron acceptor ⇌ Octadecanoyl-[acyl-carrier protein] + AH2 + dioxygen in the intracellular. Acyl-[acyl-carrier-protein],hydrogen-donor:oxygen oxidoreductase (EC 1.14.19.2), encoded by Fraau_3228. KEGG R03370.
- 2 H(+) + 2 ferrocytochrome b5 + stearoyl-CoA(4-) + dioxygen ⇌ 2 ferricytochrome b5 + 2 H2O + oleoyl-CoA(4-) in the intracellular. steroyl-CoA,hydrogen-donor:oxygen oxidoreductase (EC 1.14.19.1), encoded by Fraau_3228. KEGG R02222.
- H2O + oleoyl-CoA(4-) ⇌ H(+) + CoA + oleate in the intracellular. Oleoyl-CoA hydrolase (EC 3.1.2.-, 3.1.2.2, 3.1.2.20), encoded by Fraau_0818 or Fraau_2309. KEGG R08176.
- H2O + (2E)-Octadecenoyl-[acp] ⇌ 3-Hydroxyoctadecanoyl-[acp] in the intracellular. R07764 (EC 4.2.1.134), encoded by Fraau_0713. KEGG R07764.
- H(+) + 3-Oxostearoyl-[acp] + NADPH ⇌ 3-Hydroxyoctadecanoyl-[acp] + NADP(+) in the intracellular. R07763 (EC 1.1.1.100), encoded by Fraau_0088 or Fraau_1396 or Fraau_1909 or Fraau_2223 or Fraau_3172. KEGG R07763.
- H(+) + 3-oxooctadecanoyl-CoA(4-) + NADPH ⇌ 3-hydroxyoctadecanoyl-CoA(4-) + NADP(+) in the intracellular. R07759 (EC 1.1.1.-, 1.1.1.211, 1.1.1.330), encoded by Fraau_0088 or Fraau_1396 or Fraau_1909 or Fraau_2223 or Fraau_3172. KEGG R07759.
- CO(2) + 3-Oxostearoyl-[acp] + holo-[acyl-carrier protein] ⇌ carboxyacetyl-[acyl-carrier protein] + palmitoyl-[acyl-carrier protein] in the intracellular. R07762 (EC 2.3.1.179, 2.3.1.199, 2.3.1.41), encoded by Fraau_1398 or Fraau_0083. KEGG R07762.
- H2O + stearoyl-CoA(4-) ⇌ H(+) + CoA + stearate in the intracellular. Stearoyl-CoA hydrolase (EC 3.1.2.2, 3.1.2.20), encoded by Fraau_0818 or Fraau_2309. KEGG R08174.
- H2O + palmitoyl-CoA ⇌ H(+) + palmitate + CoA in the intracellular. Palmitoyl-CoA hydrolase (EC 3.1.2.2, 3.1.2.22), encoded by Fraau_0818 or Fraau_2309 or Fraau_2434. KEGG R01274.

Subsystem: Biosynthesis of unsaturated fatty acids